SRR9274935.asm1 (Gibbons-Lab/2021_microbiome_course_data): Murein Biosynthesis
Organism: an organism or community that the file does not name
5 reactions and 4 genes.
The model file names no subsystems; reactions are grouped by the subsystem or pathway that their identifiers have in BiGG, VMH, KEGG or MetaCyc, so a group may be only a fragment of its pathway.

reaction | equation | compartment | EC | gene rule | PMID
MDDCP5pp: Murein D,D-carboxypeptidase (murein5p3p) (periplasm) | H2O + Two linked disacharide pentapeptide and tripeptide murein units (uncrosslinked, middle of chain) → D-Alanine + Two linked disacharide tetrapeptide and tripeptide murein units (uncrosslinked, middle of chain) | periplasm | 3.4.16.4 | - | -
MPTG: Murein polymerizing transglycosylase | 2 Undecaprenyl-diphospho-N-acetylmuramoyl-(N-acetylglucosamine)-L-ala-D-glu-meso-2,6-diaminopimeloyl-D-ala-D-ala [cytosol] → 2 H+ [cytosol] + Two linked disacharide pentapeptide murein units (uncrosslinked, middle of chain) [periplasm] + 2 Undecaprenyl diphosphate [cytosol] | several | - | k141_16_11 or k141_17_14 or k141_17_19 or (k141_16_11 and k141_17_14) | -
MCTP1App: Murein crosslinking transpeptidase 1A:(A2pm->D-ala) (periplasm) | Two linked disacharide pentapeptide murein units (uncrosslinked, middle of chain) → D-Alanine + Two disacharide linked murein units, pentapeptide crosslinked tetrapeptide (A2pm->D-ala) (middle of chain) | periplasm | - | k141_16_11 or k141_17_19 or k141_68_18 or (k141_17_19 and k141_68_18) or (k141_16_11 and k141_17_19 and k141_68_18) | -
MLDCP1App: Murein L,D-carboxypeptidase (murein5px4p) (periplasm) | H2O + Two disacharide linked murein units, pentapeptide crosslinked tetrapeptide (A2pm->D-ala) (middle of chain) → D-Alanyl-D-alanine + Two disacharide linked murein units, tripeptide crosslinked tetrapeptide (A2pm->D-ala) (middle of chain) | periplasm | 3.4.17.13 | - | -
MCTP1Bpp: Murein crosslinking transpeptidase 1B:(A2pm->A2pm) (periplasm) | Two linked disacharide pentapeptide murein units (uncrosslinked, middle of chain) → D-Alanyl-D-alanine + Two disacharide linked murein units, pentapeptide corsslinked tripeptide (A2pm->A2pm) (middle of chain) | periplasm | - | k141_16_11 | -

Genes: k141_16_11, k141_17_19, k141_68_18, k141_17_14